One subsystem of AGORA2 Staphylococcus epidermidis NIH05003, a genome-scale metabolic model of Staphylococcus epidermidis NIH05003, version 2.01: 4 reactions and 1 gene.

1. GD1b synthase
   CMP-N-acetyl-beta-neuraminate(2-) + ganglioside GM1 ⇌ CMP + GD1b + H+  (cytosol)
   Genes: HMPREF1388_RS06945

2. GD2 synthase
   N-Acetyl-D-galactosaminyl-1,4-beta-N-acetylneuraminyl-2,3-alpha-D- galactosyl-1,4-beta-D-glucosylceramide + CMP-N-acetyl-beta-neuraminate(2-) ⇌ CMP + GD2 + H+  (cytosol)
   Genes: HMPREF1388_RS06945

3. GQ1 synthase
   CMP-N-acetyl-beta-neuraminate(2-) + GT1a ⇌ CMP + GQ1 + H+  (cytosol)
   Genes: HMPREF1388_RS06945

4. GT1b synthase
   CMP-N-acetyl-beta-neuraminate(2-) + N-acetylneuraminosyl-D-galactosyl-N-acetyl-D-galactosaminyl-(N-acetylneuraminosyl)-D-galactosyl-D-glucosylceramide dianion ⇌ CMP + GT1b + H+  (cytosol)
   Genes: HMPREF1388_RS06945

Subsystem: O-glycan degradation